bin_7_acI-B2_SEED_model (joshamilton/Hamilton_acI_2017): genome-scale metabolic model of an organism or community that the file does not name
File bin_7_acI-B2.xml in the GitHub repository joshamilton/Hamilton_acI_2017.

The model has 655 reactions, 829 metabolites and 545 genes. Metabolites by compartment: cytosol_0 717, extracellular_0 112.
The model file names no subsystems; reactions are grouped by the subsystem or pathway that their identifiers have in BiGG, VMH, KEGG or MetaCyc, so a group may be only a fragment of its pathway.

Subsystems (reactions, genes):
- Reactions with no subsystem: 199, 186
- Transport: 63, 79
- Exchange and demand reactions: 56, 0
- Purine metabolism: 34, 28
- Fatty acid biosynthesis: 25, 13
- Pyrimidine metabolism: 23, 25
- Arginine and proline metabolism: 17, 18
- Glycine, serine and threonine metabolism: 15, 17
- Glycolysis / Gluconeogenesis: 12, 20
- Terpenoid backbone biosynthesis: 11, 10
- Histidine metabolism: 11, 13
- Alanine, aspartate and glutamate metabolism: 10, 19
- Pentose phosphate pathway: 10, 13
- Amino sugar and nucleotide sugar metabolism: 9, 15
- Cysteine and methionine metabolism: 9, 16
- Citrate cycle (TCA cycle): 9, 9
- Phenylalanine, tyrosine and tryptophan biosynthesis: 9, 10
- Galactose metabolism: 8, 11
- Pantothenate and CoA biosynthesis: 7, 6
- Streptomycin biosynthesis: 6, 13
- Ubiquinone and other terpenoid-quinone biosynthesis: 6, 8
- Nicotinate and nicotinamide metabolism: 6, 8
- Fatty acid elongation: 6, 1
- Lysine biosynthesis: 5, 5
- Valine, leucine and isoleucine degradation: 5, 2
- Peptidoglycan biosynthesis: 5, 4
- Starch and sucrose metabolism: 5, 12
- Pentose and glucuronate interconversions: 4, 6
- Pyruvate metabolism: 4, 4
- Vitamin B6 metabolism: 4, 4
- Valine, leucine and isoleucine biosynthesis: 3, 3
- Carotenoid biosynthesis: 3, 2
- Fructose and mannose metabolism: 3, 6
- One carbon pool by folate: 3, 4
- Inositol phosphate metabolism: 3, 3
- Propanoate metabolism: 3, 2
- Glycerolipid metabolism: 3, 11
- Tyrosine metabolism: 3, 4
- Phenylalanine metabolism: 2, 3
- D-Glutamine and D-glutamate metabolism: 2, 2
- Lipopolysaccharide biosynthesis: 2, 2
- Porphyrin and chlorophyll metabolism: 2, 3
- Carbon fixation in photosynthetic organisms: 2, 7
- long-chain fatty acid activation: 2, 3
- aerobic respiration I (cytochrome c): 2, 4
- Glyoxylate and dicarboxylate metabolism: 2, 3
- Nitrogen metabolism: 2, 3
- Thiamine metabolism: 1, 4
- pentose phosphate pathway (oxidative branch) I: 1, 1
- Methane metabolism: 1, 6
- Butanoate metabolism: 1, 3
- ophiobolin F biosynthesis: 1, 2
- Biosynthesis of siderophore group nonribosomal peptides: 1, 1
- Glutathione metabolism: 1, 5
- Ascorbate and aldarate metabolism: 1, 2
- Tryptophan metabolism: 1, 2
- Fatty Acid Degradation: 1, 1
- beta-Alanine metabolism: 1, 1
- superpathway of histidine, purine, and pyrimidine biosynthesis: 1, 2
- Folate biosynthesis: 1, 3
- enterobacterial common antigen biosynthesis: 1, 3
- rubber biosynthesis: 1, 1
- Carbon fixation pathways in prokaryotes: 1, 2
- (aminomethyl)phosphonate degradation: 1, 2
- aminopropanol phosphate biosynthesis II: 1, 0
- Tropane, piperidine and pyridine alkaloid biosynthesis: 1, 0
- Lysine degradation: 1, 0

Biomass reaction GramNegativeBiomass auto biomass: 0.010648 Dianteisoheptadecanoylphosphatidylglycerol + 0.00309647 FAD + 0.00309647 2-Demethylmenaquinone 8 + 0.241799 L-Isoleucine + 0.50987 Glycine + 0.010648 Diisoheptadecanoylphosphatidylethanolamine + 0.00309647 NADP + 0.427934 L-Alanine + Protein biosynthesis + 0.0761465 L-Cysteine + 0.010648 Diisoheptadecanoylphosphatidylglycerol + 0.00309647 Zn2+ + 0.0250106 core oligosaccharide lipid A + 35.5403 H2O + 0.127801 L-Methionine + 0.154519 L-Phenylalanine + 0.0160207 dGTP + 0.0250106 Peptidoglycan polymer (n subunits) + 0.120677 L-Tyrosine + 0.00309647 CoA + 0.010648 Dianteisoheptadecanoylphosphatidylethanolamine + 0.00309647 Siroheme + 0.135407 GTP + 0.00309647 Cl- + 0.00309647 5-Methyltetrahydrofolate + 0.184355 L-Proline + 0.0908319 UTP + 0.00309647 Tetrahydrofolate + 0.00309647 Cu2+ + 0.352233 L-Valine + 0.010648 Stearoylcardiolipin (B. subtilis) + 0.00309647 10-Formyltetrahydrofolate + 0.375389 L-Leucine + 0.00309647 Spermidine + 0.00309647 Mn2+ + 0.00309647 Mg + 0.200831 L-Aspartate + 0.211073 L-Threonine + 0.285438 L-Lysine + 0.00309647 Putrescine + 0.00309647 Sulfate + 0.010648 Phosphatidylglycerol dioctadecanoyl + 0.010648 Isoheptadecanoylcardiolipin (B. subtilis) + 0.0792636 L-Histidine + 0.0472019 L-Tryptophan + RNA transcription + 0.00309647 TPP + 0.200831 L-Asparagine + 0.0250106 Bactoprenyl diphosphate + 0.179456 L-Serine + 0.219088 L-Glutamine + DNA replication + 0.00309647 Riboflavin + 0.00309647 Ca2+ + 0.0160207 dCTP + 0.00309647 Fe2+ + 0.010648 Anteisoheptadecanoylcardiolipin (B. subtilis) + 0.00309647 GSH + 0.00309647 Pyridoxal phosphate + 0.00309647 NAD + 0.00309647 Calomide + 0.00309647 Menaquinone 8 + 0.0160207 TTP + 0.00309647 Co2+ + 0.00309647 K+ + 0.0160207 dATP + 0.00309647 Ubiquinone-8 + 40.1102 ATP + 0.00309647 fe3 + 0.00309647 ACP + 0.00309647 S-Adenosyl-L-methionine + 0.0841036 CTP + 0.010648 phosphatidylethanolamine dioctadecanoyl + 0.246697 L-Arginine + 0.00309647 Heme + 0.219088 L-Glutamate => 40 ADP + 0.0250106 Peptidoglycan polymer (n-1 subunits) + 0.00309647 Dimethylbenzimidazole + 40 H+ + 0.00309647 Cobinamide + 0.00309647 apo-ACP + Biomass + 0.484601 PPi + 39.9969 Phosphate